Pyruvate metabolism in an organism or community that the file does not name
Subsystem of SRR9275310.asm1 (Gibbons-Lab/2021_microbiome_course_data), a genome-scale metabolic model of an organism or community that the file does not name. It holds 17 reactions and 21 genes.
The model file names no subsystems; reactions are grouped by the subsystem or pathway that their identifiers have in BiGG, VMH, KEGG or MetaCyc, so a group may be only a fragment of its pathway.

1. AADb
   Acetate + ATP ⇌ Acetyl-adenylate + Diphosphate  (cytosol)
   Genes: k141_753_59

2. AADa
   Acetyl-adenylate + CoA ⇌ Acetyl-CoA + AMP  (cytosol)
   Genes: k141_753_59

3. Acetaldehyde dehydrogenase (acetylating), EC 1.2.1.10
   Acetaldehyde + CoA + NAD+ ⇌ Acetyl-CoA + H+ + NADH  (cytosol)
   Genes: k141_1103_26 or k141_753_46

4. Phosphotransacetylase, EC 2.3.1.8
   Acetyl-CoA + Phosphate ⇌ Acetyl phosphate + CoA  (cytosol)
   Genes: k141_1217_94 or k141_58_190

5. Acetate kinase, EC 2.7.2.1, 2.7.2.15
   Acetate + ATP ⇌ Acetyl phosphate + ADP  (cytosol)
   Genes: k141_1729_60 or k141_58_191

6. Succinyl-CoA:acetate CoA transferase, EC 2.8.3.18
   Acetate + Succinyl-CoA ⇌ Acetyl-CoA + Succinate  (cytosol)
   Genes: k141_160_217

7. 2-alpha-Hydroxyethylthiamine diphosphate lipoamide
   Hydroxy ethyl Thiamin diphosphate + Lipoamide ⇌ S-Acetyldihydrolipoamide + Thiamine diphosphate  (cytosol)
   Genes: k141_1949_13

8. Acetyl-CoA synthetase, EC 6.2.1.1
   Acetate + ATP + CoA → Acetyl-CoA + AMP + Diphosphate  (cytosol)
   Genes: k141_753_59

9. Aldose reductase (acetol)
   Acetol cytosol + H+ + NADPH → (S)-Propane-1,2-diol + NADP+  (cytosol)

10. D-lactate dehydrogenase, EC 1.1.1.28
   D-Lactate + NAD+ ⇌ H+ + NADH + Pyruvate  (cytosol)
   Genes: k141_570_19

11. Pyruvate formate lyase, EC 2.3.1.54
   CoA + Pyruvate → Acetyl-CoA + Formate  (cytosol)
   Genes: k141_2003_8 or k141_957_31 or (k141_2003_7 and k141_2003_8)

12. Pyruvate flavodoxin oxidoreductase, EC 1.2.7.-, 1.2.7.1
   CoA + Flavodoxin (oxidized) - obsolete + H+ + Pyruvate → Acetyl-CoA + CO2 + Flavodoxin (reduced) - obsolete  (cytosol)
   Genes: k141_160_4 or (k141_160_4 and k141_667_27)

13. Sodium transport out via ABC system, EC 3.6.3.15, 3.6.3.7
   ATP [cytosol] + H2O [cytosol] + Sodium [cytosol] → ADP [cytosol] + H+ [cytosol] + Sodium [extracellular space] + Phosphate [cytosol]
   Genes: k141_891_30 or (k141_1603_35 and k141_1603_36)

14. Oxaloacetate decarboxylase, EC 1.1.1.38, 1.1.1.40, 4.1.1.3
   H+ + Oxaloacetate → CO2 + Pyruvate  (cytosol)
   Genes: k141_1131_24 or k141_1217_94

15. Oxaloacetate decarboxylase sodium pump
   H+ [cytosol] + 2 Sodium [cytosol] + Oxaloacetate [cytosol] → CO2 [cytosol] + 2 Sodium [periplasm] + Pyruvate [cytosol]
   Genes: k141_1131_24

16. Alcohol dehydrogenase  reverse rxn  acetaldehyde   ethanol, EC 1.1.1.1, 1.1.1.71
   Acetaldehyde + H+ + NADH ⇌ Ethanol + NAD+  (cytosol)
   Genes: k141_58_129 or k141_610_12 or k141_753_46

17. Alcohol dehydrogenase (ethanol), EC 1.1.1.1, 1.1.1.71
   Ethanol + NAD+ ⇌ Acetaldehyde + H+ + NADH  (cytosol)
   Genes: k141_1103_26 or k141_58_129 or k141_610_12 or k141_753_46

Genes: k141_753_59, k141_1103_26, k141_753_46, k141_1729_60, k141_58_191, k141_1949_13, k141_58_129, k141_610_12, k141_570_19, k141_891_30, k141_1603_35, k141_1603_36, k141_1131_24, k141_1217_94, k141_2003_8, k141_957_31, k141_2003_7, k141_160_4, k141_667_27, k141_58_190, k141_160_217